phosphate acquisition in an organism or community that the file does not name
Subsystem of GCA_000011065.1 (dienerlab/2026_strain_course), a genome-scale metabolic model of an organism or community that the file does not name. It holds 5 reactions and 5 genes.

1. NADP+ 2'-phosphohydrolase, EC 3.1.3.2, 3.1.3.1
   H2O + NADP => Phosphate + NAD  (cytosol)
   Genes: AE015928_1_1927 or AE015928_1_2807 or AE015928_1_3087 or AE015928_1_3741
   KEGG R00118; MetaNetX MNXR101798

2. Riboflavin-5-phosphate phosphohydrolase (acid optimum), EC 3.1.3.2, 3.1.3.1
   H2O + FMN => Phosphate + Riboflavin  (cytosol)
   Genes: AE015928_1_1927 or AE015928_1_2807 or AE015928_1_3087 or AE015928_1_3741
   KEGG R00548; MetaNetX MNXR95393

3. Glycerone phosphate phosphohydrolase (alkaline optimum), EC 3.1.3.2, 3.1.3.1
   H2O + Glycerone-phosphate => Phosphate + Glycerone  (cytosol)
   Genes: AE015928_1_1927 or AE015928_1_2807 or AE015928_1_3087 or AE015928_1_3741 or AE015928_1_4477
   KEGG R01010; MetaNetX MNXR95764

4. thiamin monophosphate phosphohydrolase, EC 3.1.3.2, 3.1.3.1
   H2O + Thiamine phosphate => Phosphate + Thiamin  (cytosol)
   Genes: AE015928_1_1927 or AE015928_1_2807 or AE015928_1_3087 or AE015928_1_3741 or AE015928_1_4477
   KEGG R02135; MetaNetX MNXR104823

5. 4-Nitrophenyl phosphate phosphohydrolase, EC 3.1.3.2, 3.1.3.1
   H2O + 4-Nitrophenyl phosphate => Phosphate + PNP  (cytosol)
   Genes: AE015928_1_1927 or AE015928_1_2807 or AE015928_1_3087 or AE015928_1_3741 or AE015928_1_4477
   KEGG R03024; MetaNetX MNXR107896

Genes: AE015928_1_1927, AE015928_1_2807, AE015928_1_3087, AE015928_1_3741, AE015928_1_4477